Pathway: Nitrogen cycle - Escherichia coli JJ1886
KEGG pathway ecoj01310
Organism: Escherichia coli JJ1886 (Prokaryotes > Bacteria > Enterobacteria > Escherichia)
Projected from a reference pathway through KEGG orthologs, so not all of it need apply to this organism.
Class: Pathway map

This map is essentially the same as map00910 Nitrogen metabolism, but an emphasis here is how chemical compounds are transformed as a biogeochemical cycle and how different microorganisms are involved in specific transformation processes represented by KEGG module M numbers. They include: nitrogen fixation of converting atmospheric nitrogen to ammonia by diazotrophs, such as Rhizobium and Klebsiella, nitrification or oxidation of ammonia to nitrite and nitrate by denitrifying bacteria, such as Nitrosospira, denitrification or reduction of nitrate ultimately to molecular nitrogen by denitrifying bacteria, such as Pseudomonas, dissimilatory nitrate reduction from nitrate to ammonia by many bacteria including Enterobacteria, and annamox or anaerobic ammonium oxidation for conversion of nitrite and ammonium ion directly to molecular nitrogen by certain Planctomycetota. In the nitrogen cycle, eukaryotes are involved only in the energy-consuming assimilatory nitrate reduction. More details of organism groups responsible for each transformation step can be viewed from Taxonomy mapping.

Dissimilatory nitrate reduction, nitrate => ammonia (module M00530, complete in this genome)
(1) Nitrate => Nitrite. Nitrite + Acceptor + H2O <=> Nitrate + Reduced acceptor (R00798, EC 1.7.99.-). Catalysed by nitrate reductase / nitrite oxidoreductase, alpha subunit: narZ (P423_06910), narZ (P423_08175); nitrate reductase / nitrite oxidoreductase, beta subunit: narH (P423_06915), narH (P423_08170); nitrate reductase gamma subunit: narI (P423_06925), narI (P423_08160); nitrate reductase (cytochrome): P423_12380; nitrate reductase (cytochrome), electron transfer subunit: napB (P423_12365). Alternatively: Nitrate + Hydroquinone <=> Nitrite + Quinone + H2O (R09497, EC 1.7.5.1). Catalysed by nitrate reductase / nitrite oxidoreductase, alpha subunit: narZ; nitrate reductase / nitrite oxidoreductase, beta subunit: narH; nitrate reductase gamma subunit: narI. Alternatively: 2 Ferrocytochrome + Nitrate <=> 2 Ferricytochrome + Nitrite + H2O (R03071, EC 1.9.6.1). Catalysed by nitrate reductase (cytochrome): P423_12380.
(2) Nitrite => Ammonia. Ammonia + 3 NAD+ + 2 H2O <=> Nitrite + 3 NADH + 3 H+ (R00787, EC 1.7.1.15). Catalysed by nitrite reductase (NADH) large subunit: P423_18800; nitrite reductase (NADH) small subunit: nirD (P423_18805). Alternatively: Ammonia + 2 H2O + 6 Ferricytochrome c <=> Nitrite + 6 Ferrocytochrome c + 6 H+ (R05712, EC 1.7.2.2). Catalysed by nitrite reductase (cytochrome c-552): nrfA (P423_22645).

Modules complete in this genome
  Dissimilatory nitrate reduction, nitrate => ammonia (M00530)
